One subsystem of Model Exported from COBRA Toolbox (hongzhonglu/yeast_GEM_multi_omics_analysis), a genome-scale metabolic model of Saccharomyces cerevisiae S288C: 13 reactions and 3 genes.

reaction | equation | compartment | EC | gene rule | PMID
enoyl-ACP reductase (butanoyl-ACP) | H+ + NADPH + trans-but-2-enoyl-ACP => NADP(+) + butanoyl-ACP | cytoplasm | - | ETR1 | -
enoyl-ACP reductase (hexanoyl-ACP) | H+ + NADPH + trans-hex-2-enoyl-ACP => NADP(+) + hexanoyl-ACP | cytoplasm | - | ETR1 | -
enoyl-ACP reductase (octanoyl-ACP) | H+ + NADPH + trans-oct-2-enoyl-ACP => NADP(+) + octanoyl-ACP | cytoplasm | - | ETR1 | -
trans-2-enoyl-CoA reductase (n-C14:0CoA) | H+ + NADPH + trans-tetradec-2-enoyl-CoA => myristoyl-CoA + NADP(+) | cytoplasm | - | TSC13 | -
trans-2-enoyl-CoA reductase (n-C16:0CoA) | H+ + NADPH + trans-hexadec-2-enoyl-CoA => palmitoyl-CoA + NADP(+) | cytoplasm | - | TSC13 | -
palmitoyl-CoA desaturase (n-C16:0CoA -> n-C16:1CoA), ER membrane | H+ + palmitoyl-CoA + oxygen + NADH => 2 H2O + palmitoleoyl-CoA(4-) + NAD | cytoplasm | - | OLE1 | -
trans-2-enoyl-CoA reductase (n-C18:0CoA) | H+ + NADPH + trans-octadec-2-enoyl-CoA => stearoyl-CoA + NADP(+) | cytoplasm | - | TSC13 | -
stearoyl-CoA desaturase (n-C18:0CoA -> n-C18:1CoA), ER membrane | H+ + stearoyl-CoA + oxygen + NADH => 2 H2O + NAD + oleoyl-CoA | cytoplasm | - | OLE1 | -
trans-2-enoyl-CoA reductase (n-C20:0CoA) | H+ + NADPH + trans-icos-2-enoyl-CoA => icosanoyl-CoA + NADP(+) | cytoplasm | - | TSC13 | -
trans-2-enoyl-CoA reductase (n-C22:0CoA) | H+ + NADPH + trans-docos-2-enoyl-CoA => docosanoyl-CoA + NADP(+) | cytoplasm | - | TSC13 | -
trans-2-enoyl-CoA reductase (n-C24:0CoA) | H+ + NADPH + trans-tetracos-2-enoyl-CoA => tetracosanoyl-CoA + NADP(+) | cytoplasm | - | TSC13 | -
trans-2-enoyl-CoA reductase (n-C26:0CoA) | H+ + NADPH + trans-hexacos-2-enoyl-CoA => NADP(+) + hexacosanoyl-CoA | cytoplasm | - | TSC13 | -
palmitoyl-CoA hydrolase | H2O + trans-2,cis-9-octadecadienoyl-CoA => CoA + H+ + (9Z,12Z)-octadecadienoate | cytoplasm | - | - | -

Subsystem: Biosynthesis of unsaturated fatty acids